# De Novo Triacylglycerol Biosynthesis TG(8:0/8:0/8:0) (SMP0100941, PW101981)

Organism: Mus musculus
Category: Metabolic

## Description
A triglyceride (TG, triacylglycerol, TAG, or triacylglyceride) is an ester derived from glycerol and three fatty acids. Triglycerides are the main constituents of body fat in humans and other animals, as well as vegetable fat. They are also present in the blood to enable the bidirectional transference of adipose fat and blood glucose from the liver, and are a major component of human skin oils (Wikipedia). De novo biosynthesis of triglycerides is also known as the phosphatidic acid pathway, and it is mainly associated with the liver and adipose tissue. All membrane-localized enzymes are coloured dark green in the image. First, dihydroxyacetone phosphate (or glycerone phosphate) from glycolysis is used by the cytosolic enzyme glycerol-3-phosphate dehydrogenase [NAD(+)] to synthesize sn-glycerol 3-phosphate. Second, the mitochondrial outer membrane enzyme glycerol-3-phosphate acyltransferase esterifies an acyl-group to the sn-1 position of sn-glycerol 3-phosphate to form 1-acyl-sn-glycerol 3-phosphate (lysophosphatidic acid or LPA). The next three steps are localized to the endoplasmic reticulum membrane. The enzyme 1-acyl-sn-glycerol-3-phosphate acyltransferase converts LPA into phosphatidic acid (1,2-diacyl-sn-glycerol 3-phosphate) by esterifying an acyl-group to the sn-2 position of the glycerol backbone. Next, magnesium-dependent phosphatidate phosphatase catalyzes the conversion of phosphatidic acid into diacylglycerol. Last, the enzyme diacylglycerol O-acyltransferase synthesizes triacylglycerol from diacylglycerol and a fatty acyl-CoA.

## Steps
1. NADH + Dihydroxyacetone phosphate + Hydrogen Ion => NAD + Glycerol 3-phosphate; catalysed by Glycerol-3-phosphate dehydrogenase [NAD(+)], cytoplasmic (Gpd1)
2. Octanoyl-CoA + Glycerol 3-phosphate => Coenzyme A + LPA(8:0/0:0); catalysed by Glycerol-3-phosphate acyltransferase 1, mitochondrial (Gpam)
3. Transport: LPA(8:0/0:0) [Mitochondrial Outer Membrane] => LPA(8:0/0:0) [Endoplasmic Reticulum Membrane]
4. LPA(8:0/0:0) + Octanoyl-CoA => Coenzyme A + PA(8:0/8:0); catalysed by 1-acyl-sn-glycerol-3-phosphate acyltransferase beta (Agpat2)
5. PA(8:0/8:0) + Water => DG(8:0/8:0/0:0) + Phosphate; catalysed by Phosphatidate phosphatase LPIN1 (Lpin1)
6. DG(8:0/8:0/0:0) + Octanoyl-CoA => Coenzyme A + TG(8:0/8:0/8:0); catalysed by Diacylglycerol O-acyltransferase 1 (Dgat1)

## Linked pathways
Glycolysis via Dihydroxyacetone phosphate

## Proteins
Diacylglycerol O-acyltransferase 1 (Dgat1, Q9Z2A7); Glycerol-3-phosphate acyltransferase 1, mitochondrial (Gpam, Q61586); Phosphatidate phosphatase LPIN1 (Lpin1, Q91ZP3); 1-acyl-sn-glycerol-3-phosphate acyltransferase beta (Agpat2, Q8K3K7); Glycerol-3-phosphate dehydrogenase [NAD(+)], cytoplasmic (Gpd1, P13707)

## Metabolites
Coenzyme A; DG(8:0/8:0/0:0); Dihydroxyacetone phosphate; Glycerol 3-phosphate; Hydrogen Ion; LPA(8:0/0:0); NAD; NADH; Octanoyl-CoA; PA(8:0/8:0); Phosphate; TG(8:0/8:0/8:0); Water